One subsystem of filtered-Reactions.tbl (DriesClose/Validation-PaRMMoSaHN), a genome-scale metabolic model of an organism or community that the file does not name: 4 reactions and 2 genes.

1. AMP:diphosphate phospho-D-ribosyltransferase, EC 2.4.2.7
   PRPP + Adenine → H+ + AMP + PPi  (cytosol)
   Genes: NOEMGP_18000

2. GMP:diphosphate 5-phospho-alpha-D-ribosyltransferase, EC 2.4.2.22
   PRPP + Guanine → H+ + PPi + GMP  (cytosol)
   Genes: NOEMGP_08890 or NOEMGP_18000

3. 1-(5'-Phosphoribosyl)-5-amino-4-imidazolecarboxamide:pyrophosphate phosphoribosyltransferase, EC 2.4.2.7
   PRPP + 5-Amino-4-imidazolecarboxyamide → H+ + PPi + AICAR  (cytosol)
   Genes: NOEMGP_18000

4. adenine phosphoribosyltransferase, EC 2.4.2.7
   H+ + PPi + AICAR ⇌ PRPP + C04051  (cytosol)
   Genes: NOEMGP_18000

Genes: NOEMGP_18000, NOEMGP_08890

Subsystem: adenine and adenosine salvage II